KBase model GCF_000023225.1: Glyoxylate and dicarboxylate metabolism
Organism: Desulfomicrobium baculatum DSM 4028
7 reactions and 16 genes.
The model file names no subsystems; reactions are grouped by the subsystem or pathway that their identifiers have in BiGG, VMH, KEGG or MetaCyc, so a group may be only a fragment of its pathway.

1. (R)-Glycerate:NAD+ oxidoreductase, EC 1.1.1.60
   NAD + Glycerate ⇌ NADH + H+ + Tartronate semialdehyde  (cytosol)
   Genes: DBAC_RS05300

2. (R)-Glycerate:NADP+ oxidoreductase, EC 1.1.1.60
   NADP + Glycerate ⇌ NADPH + H+ + Tartronate semialdehyde  (cytosol)
   Genes: DBAC_RS05300

3. hydrogen-peroxide:hydrogen-peroxide oxidoreductase, EC 1.11.1.21, 1.11.1.6
   2 H2O2 → 2 H2O + O2  (cytosol)
   Genes: DBAC_RS05450 and DBAC_RS05995

4. Formate:NAD+ oxidoreductase, EC 1.17.1.9, 1.2.1.2
   NAD + Formate → NADH + CO2  (cytosol)
   Genes: (DBAC_RS04945 and DBAC_RS07875 and DBAC_RS04950 and DBAC_RS07880) or DBAC_RS11700 or (DBAC_RS11710 and DBAC_RS16955 and DBAC_RS17250 and DBAC_RS00855 and DBAC_RS00885) or DBAC_RS05390

5. 2-Phosphoglycolate phosphohydrolase, EC 3.1.3.18
   H2O + 2-Phosphoglycolate → Phosphate + Glycolate  (cytosol)
   Genes: DBAC_RS05815

6. Glycolate:oxygen 2-oxidoreductase, EC 1.1.3.15
   O2 + Glycolate → H2O2 + Glyoxalate  (cytosol)
   Genes: DBAC_RS05335

7. glycolaldehyde:NAD+ oxidoreductase, EC 1.2.1.21
   H2O + NAD + Glycolaldehyde → NADH + 2 H+ + Glycolate  (cytosol)

Genes: DBAC_RS05300, DBAC_RS05450, DBAC_RS05995, DBAC_RS05335, DBAC_RS04945, DBAC_RS07875, DBAC_RS04950, DBAC_RS07880, DBAC_RS11700, DBAC_RS11710, DBAC_RS16955, DBAC_RS17250, DBAC_RS00855, DBAC_RS00885, DBAC_RS05390, DBAC_RS05815